# Metabolic pathways - Mycolicibacterium anyangense (part 4 of 9)
KEGG pathway many01100
Organism: Mycolicibacterium anyangense (Prokaryotes > Bacteria > Actinomycetota > Mycolicibacterium)
Projected from a reference pathway through KEGG orthologs, so not all of it need apply to this organism.

## Pyruvate oxidation, pyruvate => acetyl-CoA (module M00307, complete in this genome)
1. Pyruvate + Thiamin diphosphate => 2-(alpha-Hydroxyethyl)thiamine diphosphate. Pyruvate + Thiamin diphosphate <=> 2-(alpha-Hydroxyethyl)thiamine diphosphate + CO2 (R00014, EC 1.2.4.1, 2.2.1.6). Catalysed by pyruvate dehydrogenase E1 component: aceE (MANY_19030), MANY_39090; acetolactate synthase I/II/III large subunit: ilvB, ilvX, MANY_54010; acetolactate synthase I/III small subunit: ilvH.
2. 2-(alpha-Hydroxyethyl)thiamine diphosphate + Enzyme N6-(lipoyl)lysine <=> [Dihydrolipoyllysine-residue acetyltransferase] S-acetyldihydrolipoyllysine + Thiamin diphosphate (R03270, EC 1.2.4.1). Catalysed by pyruvate dehydrogenase E1 component: aceE, MANY_39090.
3. [Dihydrolipoyllysine-residue acetyltransferase] S-acetyldihydrolipoyllysine => Acetyl-CoA + Enzyme N6-(dihydrolipoyl)lysine. Acetyl-CoA + Enzyme N6-(dihydrolipoyl)lysine <=> CoA + [Dihydrolipoyllysine-residue acetyltransferase] S-acetyldihydrolipoyllysine (R02569, EC 2.3.1.12). Catalysed by pyruvate dehydrogenase E2 component (dihydrolipoyllysine-residue acetyltransferase): MANY_18480.
* Alternative to steps 1-3: Pyruvate <=> Acetyl-CoA. Pyruvate + CoA + NAD+ <=> Acetyl-CoA + CO2 + NADH + H+ (R00209, EC 1.2.1.104). Catalysed by pyruvate dehydrogenase E1 component: aceE, MANY_39090; dihydrolipoyl dehydrogenase: lpdA; pyruvate dehydrogenase E2 component (dihydrolipoyllysine-residue acetyltransferase): MANY_18480. Alternatively: 2 Reduced ferredoxin + Acetyl-CoA + CO2 + 2 H+ <=> 2 Oxidized ferredoxin + Pyruvate + CoA (R01196, EC 1.2.7.11). Catalysed by 2-oxoglutarate/2-oxoacid ferredoxin oxidoreductase subunit alpha: MANY_20580; 2-oxoglutarate/2-oxoacid ferredoxin oxidoreductase subunit beta: korB.
4. Enzyme N6-(dihydrolipoyl)lysine <=> Enzyme N6-(lipoyl)lysine. Reaction R07618 (lpdA), as in step 6 of module M00009.

## Phosphatidylethanolamine (PE) biosynthesis, PA => PS => PE (module M00093, complete in this genome)
1. Phosphatidate <=> CDP-diacylglycerol. CTP + Phosphatidate <=> Diphosphate + CDP-diacylglycerol (R01799, EC 2.7.7.41). Catalysed by phosphatidate cytidylyltransferase: cdsA (MANY_05180).
2. CDP-diacylglycerol <=> Phosphatidylserine. CDP-diacylglycerol + L-Serine <=> CMP + Phosphatidylserine (R01800, EC 2.7.8.8). Catalysed by CDP-diacylglycerol---serine O-phosphatidyltransferase: pssA (MANY_46560).
3. Phosphatidylserine <=> Phosphatidylethanolamine. Phosphatidylserine <=> Phosphatidylethanolamine + CO2 (R02055, EC 4.1.1.65). Catalysed by phosphatidylserine decarboxylase: psd (MANY_46570).

## GDP-Man biosynthesis, Fru-6P => GDP-Man (module M01000, complete in this genome)
1. D-Fructose 6-phosphate <=> D-Mannose 6-phosphate. D-Mannose 6-phosphate <=> D-Fructose 6-phosphate (R00772, EC 5.3.1.8). Catalysed by mannose-6-phosphate isomerase: manA (MANY_52750).
2. D-Mannose 6-phosphate <=> D-Mannose 1-phosphate (R01818, EC 5.4.2.8). Catalysed by phosphomannomutase: pmmB (MANY_51960), manB_2 (MANY_52730).
3. D-Mannose 1-phosphate <=> GDP-mannose. GTP + D-Mannose 1-phosphate <=> Diphosphate + GDP-mannose (R00885, EC 2.7.7.13). Catalysed by mannose-1-phosphate guanylyltransferase: manB_1 (MANY_52650).

## Cysteine biosynthesis, homocysteine + serine => cysteine (module M00338, complete in this genome)
1. L-Serine + L-Homocysteine <=> L-Cystathionine. L-Serine + L-Homocysteine <=> L-Cystathionine + H2O (R01290, EC 4.2.1.22). Catalysed by cystathionine beta-synthase: MANY_27300.
2. L-Cystathionine <=> L-Cysteine. L-Cystathionine + H2O <=> L-Cysteine + Ammonia + 2-Oxobutanoate (R01001, EC 4.4.1.1). Catalysed by cystathionine gamma-lyase: MANY_04020.

## Phosphate acetyltransferase-acetate kinase pathway, acetyl-CoA => acetate (module M00579, complete in this genome)
1. Acetyl-CoA <=> Acetyl phosphate. Acetyl-CoA + Orthophosphate <=> CoA + Acetyl phosphate (R00230, EC 2.3.1.8). Catalysed by phosphate acetyltransferase: pta (MANY_46000).
2. Acetyl phosphate <=> Acetate. ATP + Acetate <=> ADP + Acetyl phosphate (R00315, EC 2.7.2.1). Catalysed by acetate kinase: ackA (MANY_46010).

## GDP-L-Fuc biosynthesis, GDP-Man => GDP-L-Fuc (module M01016, complete in this genome)
1. GDP-mannose <=> GDP-4-dehydro-6-deoxy-D-mannose. GDP-mannose <=> GDP-4-dehydro-6-deoxy-D-mannose + H2O (R00888, EC 4.2.1.47). Catalysed by GDPmannose 4,6-dehydratase: gmd_1 (MANY_05240), gmd_2 (MANY_05250), gmdA (MANY_49070).
2. GDP-4-dehydro-6-deoxy-D-mannose <=> GDP-L-fucose. GDP-L-fucose + NADP+ <=> GDP-4-dehydro-6-deoxy-D-mannose + NADPH + H+ (R05692, EC 1.1.1.271). Catalysed by GDP-L-fucose synthase: epiA (MANY_49060).

## UDP-Galf biosynthesis, UDP-Glc => UDP-Galf (module M01004, complete in this genome)
1. UDP-glucose <=> UDP-alpha-D-galactose (R00291, EC 5.1.3.2). Catalysed by UDP-glucose 4-epimerase: galE1 (MANY_34110), MANY_47250, galE_2 (MANY_52020).
2. UDP-alpha-D-galactose <=> UDP-alpha-D-galactofuranose (R00505, EC 5.4.99.9). Catalysed by UDP-galactopyranose mutase: glf (MANY_36420).

## Meromycolic acid biosynthesis, initiation and elongation FAS II (KasA and KasB) (module M00886, partly present)
1. Acetyl-CoA <=> Malonyl-CoA. Reaction R00742 (MANY_53200, MANY_52480, accD6), as in step 1 of module M00082.
2. Malonyl-CoA + Acyl-carrier protein <=> Malonyl-[acyl-carrier protein]. Reaction R01626 (fabD, fabD2, MANY_21770), as in step 2 of module M00082.
3. Long-chain acyl-CoA + Malonyl-[acyl-carrier protein] => Long-chain 3-oxoacyl-[acyl-carrier protein]. Reaction R13257. No gene is listed for this step.
4. From the product of step 2: Long-chain acyl-[acyl-carrier protein] + Malonyl-[acyl-carrier protein] => Long-chain 3-oxoacyl-[acyl-carrier protein]. Long-chain acyl-[acyl-carrier protein] + Malonyl-[acyl-carrier protein] <=> Long-chain 3-oxoacyl-[acyl-carrier protein] + CO2 + Acyl-carrier protein (R13258, EC 2.3.1.293). Catalysed by meromycolic acid 3-oxoacyl-[acyl-carrier protein] synthase I: MANY_19070.
5. Long-chain 3-oxoacyl-[acyl-carrier protein] => Long-chain (3R)-3-hydroxyacyl-[acyl-carrier protein]. Long-chain (3R)-3-hydroxyacyl-[acyl-carrier protein] + NADP+ <=> Long-chain 3-oxoacyl-[acyl-carrier protein] + NADPH + H+ (R13259, EC 1.1.1.-). Catalysed by meromycolic acid 3-oxoacyl-[acyl-carrier protein] reductase: fabG_3 (MANY_10890).
6. Long-chain (3R)-3-hydroxyacyl-[acyl-carrier protein] => Long-chain trans-2-enoyl-[acyl-carrier protein]. Long-chain (3R)-3-hydroxyacyl-[acyl-carrier protein] <=> Long-chain trans-2-enoyl-[acyl-carrier protein] + H2O (R13260, EC 4.2.1.-). Catalysed by meromycolic acid (3R)-3-hydroxyacyl-[acyl-carrier protein] dehydratase HadA: MANY_48860; meromycolic acid (3R)-3-hydroxyacyl-[acyl-carrier protein] dehydratase HadB: MANY_48870; meromycolic acid (3R)-3-hydroxyacyl-[acyl-carrier protein] dehydratase HadAB: MANY_40380.
7. Long-chain trans-2-enoyl-[acyl-carrier protein] => Long-chain acyl-[acyl-carrier protein]. Long-chain acyl-[acyl-carrier protein] + NAD+ <=> Long-chain trans-2-enoyl-[acyl-carrier protein] + NADH + H+ (R13261, EC 1.3.1.118). Catalysed by meromycolic acid enoyl-[acyl-carrier protein] reductase: inhA (MANY_10900).
8. From the product of step 2: Very-long-chain acyl-[acyl-carrier protein] + Malonyl-[acyl-carrier protein] => Very-long-chain 3-oxoacyl-[acyl-carrier protein]. Very-long-chain acyl-[acyl-carrier protein] + Malonyl-[acyl-carrier protein] <=> Very-long-chain 3-oxoacyl-[acyl-carrier protein] + CO2 + Acyl-carrier protein (R13262, EC 2.3.1.293). Catalysed by meromycolic acid 3-oxoacyl-[acyl-carrier protein] synthase I: MANY_19070.
9. Very-long-chain 3-oxoacyl-[acyl-carrier protein] => Very-long-chain (3R)-3-hydroxyacyl-[acyl-carrier protein]. Very-long-chain (3R)-3-hydroxyacyl-[acyl-carrier protein] + NADP+ <=> Very-long-chain 3-oxoacyl-[acyl-carrier protein] + NADPH + H+ (R13263, EC 1.1.1.-). Catalysed by meromycolic acid 3-oxoacyl-[acyl-carrier protein] reductase: fabG_3.
10. Very-long-chain (3R)-3-hydroxyacyl-[acyl-carrier protein] => Very-long-chain trans-2-enoyl-[acyl-carrier protein]. Very-long-chain (3R)-3-hydroxyacyl-[acyl-carrier protein] <=> Very-long-chain trans-2-enoyl-[acyl-carrier protein] + H2O (R13264, EC 4.2.1.-). Catalysed by meromycolic acid (3R)-3-hydroxyacyl-[acyl-carrier protein] dehydratase HadA: MANY_48860; meromycolic acid (3R)-3-hydroxyacyl-[acyl-carrier protein] dehydratase HadB: MANY_48870; meromycolic acid (3R)-3-hydroxyacyl-[acyl-carrier protein] dehydratase HadAB: MANY_40380.
11. Very-long-chain trans-2-enoyl-[acyl-carrier protein] => Very-long-chain acyl-[acyl-carrier protein]. Very-long-chain acyl-[acyl-carrier protein] + NAD+ <=> Very-long-chain trans-2-enoyl-[acyl-carrier protein] + NADH + H+ (R13265, EC 1.3.1.118). Catalysed by meromycolic acid enoyl-[acyl-carrier protein] reductase: inhA.
12. From the product of step 2: Ultra-long-chain mono-unsaturated acyl-[acyl-carrier protein] + Malonyl-[acyl-carrier protein] <=> Ultra-long-chain mono-unsaturated 3-oxo-fatty acyl-[acyl-carrier protein]. Ultra-long-chain mono-unsaturated acyl-[acyl-carrier protein] + Malonyl-[acyl-carrier protein] <=> Ultra-long-chain mono-unsaturated 3-oxo-fatty acyl-[acyl-carrier protein] + CO2 + Acyl-carrier protein (R13266, EC 2.3.1.293). Catalysed by meromycolic acid 3-oxoacyl-[acyl-carrier protein] synthase I: MANY_19070.
13. Ultra-long-chain mono-unsaturated 3-oxo-fatty acyl-[acyl-carrier protein] <=> Ultra-long-chain mono-unsaturated (3R)-3-hydroxyacyl-[acyl-carrier protein]. Ultra-long-chain mono-unsaturated (3R)-3-hydroxyacyl-[acyl-carrier protein] + NADP+ <=> Ultra-long-chain mono-unsaturated 3-oxo-fatty acyl-[acyl-carrier protein] + NADPH + H+ (R13267, EC 1.1.1.-). Catalysed by meromycolic acid 3-oxoacyl-[acyl-carrier protein] reductase: fabG_3.
14. Ultra-long-chain mono-unsaturated (3R)-3-hydroxyacyl-[acyl-carrier protein] <=> Ultra-long-chain mono-unsaturated trans-2-enoyl-[acyl-carrier protein]. Ultra-long-chain mono-unsaturated (3R)-3-hydroxyacyl-[acyl-carrier protein] <=> Ultra-long-chain mono-unsaturated trans-2-enoyl-[acyl-carrier protein] + H2O (R13268, EC 4.2.1.-). Catalysed by meromycolic acid (3R)-3-hydroxyacyl-[acyl-carrier protein] dehydratase HadA: MANY_48860; meromycolic acid (3R)-3-hydroxyacyl-[acyl-carrier protein] dehydratase HadB: MANY_48870; meromycolic acid (3R)-3-hydroxyacyl-[acyl-carrier protein] dehydratase HadAB: MANY_40380.
15. Ultra-long-chain mono-unsaturated trans-2-enoyl-[acyl-carrier protein] <=> Ultra-long-chain mono-unsaturated acyl-[acyl-carrier protein]. Ultra-long-chain mono-unsaturated acyl-[acyl-carrier protein] + NAD+ <=> Ultra-long-chain mono-unsaturated trans-2-enoyl-[acyl-carrier protein] + NADH + H+ (R13269, EC 1.3.1.118). Catalysed by meromycolic acid enoyl-[acyl-carrier protein] reductase: inhA.
16. From the product of step 2: Ultra-long-chain di-unsaturated acyl-[acyl-carrier protein] + Malonyl-[acyl-carrier protein] <=> Ultra-long-chain di-unsaturated 3-oxo-fatty acyl-[acyl-carrier protein]. Ultra-long-chain di-unsaturated acyl-[acyl-carrier protein] + Malonyl-[acyl-carrier protein] <=> Ultra-long-chain di-unsaturated 3-oxo-fatty acyl-[acyl-carrier protein] + CO2 + Acyl-carrier protein (R13270, EC 2.3.1.294). Catalysed by meromycolic acid 3-oxoacyl-[acyl-carrier protein] synthase II: MANY_19080, MANY_48670.
17. Ultra-long-chain di-unsaturated 3-oxo-fatty acyl-[acyl-carrier protein] <=> Ultra-long-chain di-unsaturated (3R)-3-hydroxyacyl-[acyl-carrier protein]. Ultra-long-chain di-unsaturated (3R)-3-hydroxyacyl-[acyl-carrier protein] + NADP+ <=> Ultra-long-chain di-unsaturated 3-oxo-fatty acyl-[acyl-carrier protein] + NADPH + H+ (R13271, EC 1.1.1.-). Catalysed by meromycolic acid 3-oxoacyl-[acyl-carrier protein] reductase: fabG_3.
18. Ultra-long-chain di-unsaturated (3R)-3-hydroxyacyl-[acyl-carrier protein] <=> Ultra-long-chain di-unsaturated trans-2-enoyl-[acyl-carrier protein]. Ultra-long-chain di-unsaturated (3R)-3-hydroxyacyl-[acyl-carrier protein] <=> Ultra-long-chain di-unsaturated trans-2-enoyl-[acyl-carrier protein] + H2O (R13272, EC 4.2.1.-). Catalysed by meromycolic acid (3R)-3-hydroxyacyl-[acyl-carrier protein] dehydratase HadB: MANY_48870; meromycolic acid (3R)-3-hydroxyacyl-[acyl-carrier protein] dehydratase HadC: MANY_48880; meromycolic acid (3R)-3-hydroxyacyl-[acyl-carrier protein] dehydratase HadD: MANY_47270.
19. Ultra-long-chain di-unsaturated trans-2-enoyl-[acyl-carrier protein] <=> Ultra-long-chain di-unsaturated acyl-[acyl-carrier protein]. Ultra-long-chain di-unsaturated acyl-[acyl-carrier protein] + NAD+ <=> Ultra-long-chain di-unsaturated trans-2-enoyl-[acyl-carrier protein] + NADH + H+ (R13273, EC 1.3.1.118). Catalysed by meromycolic acid enoyl-[acyl-carrier protein] reductase: inhA.

## Reductive citrate cycle (Arnon-Buchanan cycle) (module M00173, partly present)
1. Acetyl-CoA <=> Pyruvate. Reaction R01196 (MANY_20580, korB), as in the alternative to steps 1-3 of module M00307.
2. Pyruvate <=> Phosphoenolpyruvate. ATP + Pyruvate + H2O <=> AMP + Phosphoenolpyruvate + Orthophosphate (R00199, EC 2.7.9.2). Catalysed by pyruvate, water dikinase: MANY_21900. Alternatively: ATP + Pyruvate + Orthophosphate <=> AMP + Phosphoenolpyruvate + Diphosphate (R00206, EC 2.7.9.1). Catalysed by pyruvate, orthophosphate dikinase: MANY_02570, ppdK (MANY_41940).
3. Phosphoenolpyruvate <=> Oxaloacetate. Orthophosphate + Oxaloacetate <=> H2O + Phosphoenolpyruvate + CO2 (R00345, EC 4.1.1.31). Catalysed by phosphoenolpyruvate carboxylase: ppc (MANY_10510).
* Alternative to steps 2-3: Pyruvate <=> Oxaloacetate. ATP + Pyruvate + HCO3- <=> ADP + Orthophosphate + Oxaloacetate (R00344, EC 6.4.1.1). Catalysed by pyruvate carboxylase: pyc (MANY_04180).
4. Oxaloacetate <=> (S)-Malate. Reaction R00342. No gene is listed for this step.
5. (S)-Malate <=> Fumarate. Reaction R01082 (fumC), as in step 9 of module M00009.
6. Fumarate <=> Succinate. Reaction R02164 (sdhA_1, sdhA_2, MANY_44090, sdhB, sdhC, MANY_51700), as in step 8 of module M00009.
7. Succinate <=> Succinyl-CoA. Reaction R00405 (sucD, sucC), as in step 7 of module M00009.
8. Succinyl-CoA <=> 2-Oxoglutarate. Reaction R01197 (MANY_20580, korB), as in the alternative to steps 4-5 of module M00009.
9. 2-Oxoglutarate <=> Isocitrate. Reaction R00267 (MANY_51430), as in step 3 of module M00009.
10. Isocitrate <=> cis-Aconitate. Reaction R01900 (acnA), as in step 2 of module M00009.
11. cis-Aconitate <=> Citrate. Reaction R01325 (acnA), as in step 2 of module M00009.
12. Citrate <=> (3S)-Citryl-CoA. Reaction R01322. No gene is listed for this step.
13. (3S)-Citryl-CoA <=> Oxaloacetate + Acetyl-CoA. Reaction R00354. No gene is listed for this step.

## Tetrahydrofolate biosynthesis, GTP => THF (module M00126, partly present)
1. GTP <=> Formamidopyrimidine nucleoside triphosphate. GTP + H2O <=> Formamidopyrimidine nucleoside triphosphate (R00428, EC 3.5.4.16). Catalysed by GTP cyclohydrolase IA: folE (MANY_33550).
2. Formamidopyrimidine nucleoside triphosphate <=> 2,5-Diaminopyrimidine nucleoside triphosphate. Formamidopyrimidine nucleoside triphosphate + H2O <=> 2,5-Diaminopyrimidine nucleoside triphosphate + Formate (R05046, EC 3.5.4.16). Catalysed by GTP cyclohydrolase IA: folE.
3. 2,5-Diaminopyrimidine nucleoside triphosphate <=> 2,5-Diamino-6-(5'-triphosphoryl-3',4'-trihydroxy-2'-oxopentyl)-amino-4-oxopyrimidine (R05048, EC 3.5.4.16). Catalysed by GTP cyclohydrolase IA: folE.
4. 2,5-Diamino-6-(5'-triphosphoryl-3',4'-trihydroxy-2'-oxopentyl)-amino-4-oxopyrimidine <=> 7,8-Dihydroneopterin 3'-triphosphate. 7,8-Dihydroneopterin 3'-triphosphate + H2O <=> 2,5-Diamino-6-(5'-triphosphoryl-3',4'-trihydroxy-2'-oxopentyl)-amino-4-oxopyrimidine (R04639, EC 3.5.4.16). Catalysed by GTP cyclohydrolase IA: folE.
5. 7,8-Dihydroneopterin 3'-triphosphate <=> Dihydroneopterin phosphate. Reaction R04638. No gene is listed for this step.
6. Dihydroneopterin phosphate <=> 7,8-Dihydroneopterin. Reaction R04621. No gene is listed for this step.
7. 7,8-Dihydroneopterin <=> 6-(Hydroxymethyl)-7,8-dihydropterin. 7,8-Dihydroneopterin <=> Glycolaldehyde + 6-(Hydroxymethyl)-7,8-dihydropterin (R03504, EC 4.1.2.25). Catalysed by 7,8-dihydroneopterin aldolase/epimerase/oxygenase: folB (MANY_33530).
8. 6-(Hydroxymethyl)-7,8-dihydropterin <=> 6-Hydroxymethyl-7,8-dihydropterin diphosphate. ATP + 6-(Hydroxymethyl)-7,8-dihydropterin <=> AMP + 6-Hydroxymethyl-7,8-dihydropterin diphosphate (R03503, EC 2.7.6.3). Catalysed by 2-amino-4-hydroxy-6-hydroxymethyldihydropteridine diphosphokinase: folK (MANY_33520).
9. From the product of step 7: 6-(Hydroxymethyl)-7,8-dihydropterin <=> Dihydropteroate. 6-(Hydroxymethyl)-7,8-dihydropterin + 4-Aminobenzoate <=> Dihydropteroate + H2O (R03066, EC 2.5.1.15). Catalysed by dihydropteroate synthase: folP_1 (MANY_25360), folP_2 (MANY_33540).
10. From the product of step 8: 6-Hydroxymethyl-7,8-dihydropterin diphosphate <=> Dihydropteroate. 6-Hydroxymethyl-7,8-dihydropterin diphosphate + 4-Aminobenzoate <=> Diphosphate + Dihydropteroate (R03067, EC 2.5.1.15). Catalysed by dihydropteroate synthase: folP_1, folP_2.
11. Dihydropteroate <=> Dihydrofolate. ATP + Dihydropteroate + L-Glutamate <=> ADP + Orthophosphate + Dihydrofolate (R02237, EC 6.3.2.12, 6.3.2.17). Catalysed by dihydrofolate synthase / folylpolyglutamate synthase: MANY_20470.
12. Dihydrofolate <=> Tetrahydrofolate. Tetrahydrofolate + NAD+ <=> Dihydrofolate + NADH + H+ (R00936, EC 1.5.1.3). Catalysed by dihydrofolate reductase: folA (MANY_06540). Alternatively: Tetrahydrofolate + NADP+ <=> Dihydrofolate + NADPH + H+ (R00939, EC 1.5.1.3). Catalysed by dihydrofolate reductase: folA.

## Cobalamin biosynthesis, aerobic, uroporphyrinogen III => precorrin 2 => cobyrinate a,c-diamide (module M00925, partly present)
1. Uroporphyrinogen III <=> Precorrin 2. Reaction R03194 (cobA, hemD), as in step 6 of module M00846.
2. Precorrin 2 <=> Precorrin 3A. S-Adenosyl-L-methionine + Precorrin 2 <=> S-Adenosyl-L-homocysteine + Precorrin 3A + H+ (R03948, EC 2.1.1.130). Catalysed by precorrin-2 C20-methyltransferase / precorrin-3B C17-methyltransferase: MANY_16970.
3. Precorrin 3A <=> Precorrin 3B. Precorrin 3A + Oxygen + NADH + H+ <=> Precorrin 3B + NAD+ + H2O (R05217, EC 1.14.13.83). Catalysed by precorrin-3B synthase: cobG (MANY_16940).
4. Precorrin 3B <=> Precorrin 4. S-Adenosyl-L-methionine + Precorrin 3B <=> S-Adenosyl-L-homocysteine + Precorrin 4 (R05180, EC 2.1.1.131). Catalysed by precorrin-2 C20-methyltransferase / precorrin-3B C17-methyltransferase: MANY_16970.
5. Precorrin 4 <=> Precorrin 5. S-Adenosyl-L-methionine + Precorrin 4 <=> S-Adenosyl-L-homocysteine + Precorrin 5 (R05181, EC 2.1.1.133). Catalysed by precorrin-4/cobalt-precorrin-4 C11-methyltransferase: cobM (MANY_16990).
6. Precorrin 5 <=> Precorrin 6X. Precorrin 6X + Acetate + S-Adenosyl-L-homocysteine <=> Precorrin 5 + S-Adenosyl-L-methionine + H2O (R05219, EC 2.1.1.152). Catalysed by precorrin-6A synthase: cobF (MANY_29410).
7. Precorrin 6X <=> Precorrin 6Y. Precorrin 6Y + NADP+ <=> Precorrin 6X + NADPH + H+ (R05150, EC 1.3.1.54). Catalysed by precorrin-6A/cobalt-precorrin-6A reductase: cobK (MANY_16980).
8. Precorrin 6Y <=> Precorrin 8X. 2 S-Adenosyl-L-methionine + Precorrin 6Y <=> 2 S-Adenosyl-L-homocysteine + Precorrin 8X + CO2 (R05149, EC 2.1.1.132). Catalysed by precorrin-6B C5,15-methyltransferase / cobalt-precorrin-6B C5,C15-methyltransferase: cobL (MANY_17000).
9. Precorrin 8X <=> Hydrogenobyrinate (R05177, EC 5.4.99.61). Catalysed by precorrin-8X/cobalt-precorrin-8 methylmutase: cobH (MANY_16960).
10. Hydrogenobyrinate <=> Hydrogenobyrinate a,c diamide. Hydrogenobyrinate + 2 L-Glutamine + 2 ATP + 2 H2O <=> Hydrogenobyrinate a,c diamide + 2 Orthophosphate + 2 L-Glutamate + 2 ADP (R05224, EC 6.3.5.9). Catalysed by cobyrinic acid a,c-diamide synthase: cobB_1 (MANY_05950).
11. Hydrogenobyrinate a,c diamide <=> Cob(II)yrinate a,c diamide. Hydrogenobyrinate a,c diamide + Cobalt ion + ATP + H2O <=> Cob(II)yrinate a,c diamide + Orthophosphate + ADP + H+ (R05227, EC 6.6.1.2). Catalysed by cobaltochelatase CobN: cobN (MANY_12250).

## Heme biosynthesis, plants and bacteria, glutamate => heme (module M00121, partly present)
1. L-Glutamate <=> L-Glutamyl-tRNA(Glu). tRNA(Glu) + L-Glutamate + ATP <=> L-Glutamyl-tRNA(Glu) + Diphosphate + AMP (R05578, EC 6.1.1.17). Catalysed by glutamyl-tRNA synthetase: gltX_1 (MANY_03900), gltX_2 (MANY_35400).
2. L-Glutamyl-tRNA(Glu) <=> (S)-4-Amino-5-oxopentanoate. Reaction R04109 (hemA), as in step 1 of module M00926.
3. (S)-4-Amino-5-oxopentanoate <=> 5-Aminolevulinate. Reaction R02272 (MANY_10290, MANY_27500, MANY_40240, hemL), as in step 2 of module M00926.
4. 5-Aminolevulinate <=> Porphobilinogen. Reaction R00036 (hemB), as in step 3 of module M00926.
5. Porphobilinogen <=> Hydroxymethylbilane. Reaction R00084 (hemC), as in step 4 of module M00926.
6. Hydroxymethylbilane <=> Uroporphyrinogen III. Reaction R03165 (MANY_11350, hemD), as in step 5 of module M00926.
7. Uroporphyrinogen III <=> Coproporphyrinogen III. Reaction R03197 (hemE), as in step 6 of module M00926.
8. Coproporphyrinogen III <=> Protoporphyrinogen IX. Reaction R03220 or R06895. No gene is listed for this step.
9. Protoporphyrinogen IX <=> Protoporphyrin. Protoporphyrinogen IX + 3 Oxygen <=> Protoporphyrin + 3 Hydrogen peroxide (R03222, EC 1.3.3.4). Catalysed by protoporphyrinogen/coproporphyrinogen III oxidase: hemY_1, hemY_2.
10. Protoporphyrin <=> Heme. Protoporphyrin + Fe2+ <=> Heme + 2 H+ (R00310, EC 4.98.1.1). Catalysed by protoporphyrin/coproporphyrin ferrochelatase: hemH.

## Riboflavin biosynthesis, plants and bacteria, GTP => riboflavin/FMN/FAD (module M00125, partly present)
1. GTP <=> 2,5-Diamino-6-(5-phospho-D-ribosylamino)pyrimidin-4(3H)-one. GTP + 4 H2O <=> Formate + 2,5-Diamino-6-(5-phospho-D-ribosylamino)pyrimidin-4(3H)-one + 2 Orthophosphate (R00425, EC 3.5.4.25). Catalysed by 3,4-dihydroxy 2-butanone 4-phosphate synthase / GTP cyclohydrolase II: ribA1 (MANY_01540), ribBA (MANY_10370).
2. 2,5-Diamino-6-(5-phospho-D-ribosylamino)pyrimidin-4(3H)-one <=> 5-Amino-6-(5'-phosphoribosylamino)uracil. 2,5-Diamino-6-(5-phospho-D-ribosylamino)pyrimidin-4(3H)-one + H2O <=> 5-Amino-6-(5'-phosphoribosylamino)uracil + Ammonia (R03459, EC 3.5.4.26). Catalysed by diaminohydroxyphosphoribosylaminopyrimidine deaminase / 5-amino-6-(5-phosphoribosylamino)uracil reductase: ribD (MANY_10190).
3. 5-Amino-6-(5'-phosphoribosylamino)uracil <=> 5-Amino-6-(5'-phospho-D-ribitylamino)uracil. 5-Amino-6-(5'-phospho-D-ribitylamino)uracil + NADP+ <=> 5-Amino-6-(5'-phosphoribosylamino)uracil + NADPH + H+ (R03458, EC 1.1.1.193). Catalysed by diaminohydroxyphosphoribosylaminopyrimidine deaminase / 5-amino-6-(5-phosphoribosylamino)uracil reductase: ribD.
4. 5-Amino-6-(5'-phospho-D-ribitylamino)uracil <=> 5-Amino-6-(1-D-ribitylamino)uracil. Reaction R07280. No gene is listed for this step.
5. New starting compound: D-Ribulose 5-phosphate <=> L-3,4-Dihydroxybutan-2-one 4-phosphate. D-Ribulose 5-phosphate <=> L-3,4-Dihydroxybutan-2-one 4-phosphate + Formate (R07281, EC 4.1.99.12). Catalysed by 3,4-dihydroxy 2-butanone 4-phosphate synthase: MANY_39560; 3,4-dihydroxy 2-butanone 4-phosphate synthase / GTP cyclohydrolase II: ribA1, ribBA.
6. 5-Amino-6-(1-D-ribitylamino)uracil + L-3,4-Dihydroxybutan-2-one 4-phosphate <=> 6,7-Dimethyl-8-(D-ribityl)lumazine. 5-Amino-6-(1-D-ribitylamino)uracil + L-3,4-Dihydroxybutan-2-one 4-phosphate <=> 6,7-Dimethyl-8-(D-ribityl)lumazine + 2 H2O + Orthophosphate (R04457, EC 2.5.1.78). Catalysed by 6,7-dimethyl-8-ribityllumazine synthase: ribH (MANY_10380).
7. 6,7-Dimethyl-8-(D-ribityl)lumazine <=> Riboflavin. 2 6,7-Dimethyl-8-(D-ribityl)lumazine <=> Riboflavin + 5-Amino-6-(1-D-ribitylamino)uracil (R00066, EC 2.5.1.9). Catalysed by riboflavin synthase: ribE (MANY_10350).
8. Riboflavin <=> FMN. ATP + Riboflavin <=> ADP + FMN (R00549, EC 2.7.1.26). Catalysed by riboflavin kinase / FMN adenylyltransferase: ribF (MANY_06280).
9. FMN <=> FAD. ATP + FMN <=> Diphosphate + FAD (R00161, EC 2.7.7.2). Catalysed by riboflavin kinase / FMN adenylyltransferase: ribF.

## Leucine degradation, leucine => acetoacetate + acetyl-CoA (module M00036, partly present)
1. L-Leucine <=> 4-Methyl-2-oxopentanoate. L-Leucine + 2-Oxoglutarate <=> 4-Methyl-2-oxopentanoate + L-Glutamate (R01090, EC 2.6.1.42). Catalysed by branched-chain amino acid aminotransferase: ilvE.
2. 4-Methyl-2-oxopentanoate + Enzyme N6-(lipoyl)lysine => [Dihydrolipoyllysine-residue (2-methylpropanoyl)transferase] S-(3-methylbutanoyl)dihydrolipoyllysine. 4-Methyl-2-oxopentanoate + Thiamin diphosphate <=> 3-Methyl-1-hydroxybutyl-ThPP + CO2 (R07601, EC 1.2.4.4). Catalysed by 2-oxoisovalerate dehydrogenase E1 component subunit alpha: MANY_21450; 2-oxoisovalerate dehydrogenase E1 component subunit beta: MANY_21440. Then: 3-Methyl-1-hydroxybutyl-ThPP + Enzyme N6-(lipoyl)lysine <=> [Dihydrolipoyllysine-residue (2-methylpropanoyl)transferase] S-(3-methylbutanoyl)dihydrolipoyllysine + Thiamin diphosphate (R07602, EC 1.2.4.4). Catalysed by 2-oxoisovalerate dehydrogenase E1 component subunit alpha: MANY_21450; 2-oxoisovalerate dehydrogenase E1 component subunit beta: MANY_21440.
3. [Dihydrolipoyllysine-residue (2-methylpropanoyl)transferase] S-(3-methylbutanoyl)dihydrolipoyllysine <=> 3-Methylbutanoyl-CoA + Enzyme N6-(dihydrolipoyl)lysine. 3-Methylbutanoyl-CoA + Enzyme N6-(dihydrolipoyl)lysine <=> CoA + [Dihydrolipoyllysine-residue (2-methylpropanoyl)transferase] S-(3-methylbutanoyl)dihydrolipoyllysine (R04097, EC 2.3.1.168). Catalysed by 2-oxoisovalerate dehydrogenase E2 component (dihydrolipoyl transacylase): MANY_21430.
4. Enzyme N6-(dihydrolipoyl)lysine <=> Enzyme N6-(lipoyl)lysine. Reaction R07618 (lpdA), as in step 6 of module M00009.
5. From the product of step 3: 3-Methylbutanoyl-CoA <=> 3-Methylcrotonyl-CoA. 3-Methylbutanoyl-CoA + FAD <=> 3-Methylcrotonyl-CoA + FADH2 (R04095, EC 1.3.8.7). Catalysed by acyl-CoA dehydrogenase: MANY_00580, MANY_00680, MANY_01790, MANY_08060, MANY_08170, MANY_08770, MANY_21870, MANY_26040, MANY_27600, fadE13, MANY_35830, fadE1, MANY_42580, MANY_43650, acd_3, acd_5.
6. 3-Methylcrotonyl-CoA <=> 3-Methylglutaconyl-CoA. ATP + 3-Methylcrotonyl-CoA + HCO3- <=> ADP + Orthophosphate + 3-Methylglutaconyl-CoA (R04138, EC 6.4.1.4). Catalysed by 3-methylcrotonyl-CoA carboxylase alpha subunit: MANY_21490; 3-methylcrotonyl-CoA carboxylase beta subunit: MANY_21500.
7. 3-Methylglutaconyl-CoA <=> (S)-3-Hydroxy-3-methylglutaryl-CoA. Reaction R02085. No gene is listed for this step.
8. (S)-3-Hydroxy-3-methylglutaryl-CoA <=> Acetoacetate. (S)-3-Hydroxy-3-methylglutaryl-CoA <=> Acetyl-CoA + Acetoacetate (R01360, EC 4.1.3.4). Catalysed by hydroxymethylglutaryl-CoA lyase: MANY_00610, yngG (MANY_01750), MANY_39460.

## Menaquinone biosynthesis, chorismate (+ polyprenyl-PP) => menaquinol (module M00116, partly present)
1. Chorismate <=> Isochorismate (R01717, EC 5.4.4.2). Catalysed by isochorismate synthase: MANY_53270.
2. Isochorismate <=> 2-Succinyl-5-enolpyruvyl-6-hydroxy-3-cyclohexene-1-carboxylate. Isochorismate + 2-Oxoglutarate <=> 2-Succinyl-5-enolpyruvyl-6-hydroxy-3-cyclohexene-1-carboxylate + CO2 (R08165, EC 2.2.1.9). Catalysed by 2-succinyl-5-enolpyruvyl-6-hydroxy-3-cyclohexene-1-carboxylate synthase: menD (MANY_48120).
3. 2-Succinyl-5-enolpyruvyl-6-hydroxy-3-cyclohexene-1-carboxylate <=> (1R,6R)-6-Hydroxy-2-succinylcyclohexa-2,4-diene-1-carboxylate. Reaction R08166. No gene is listed for this step.
4. (1R,6R)-6-Hydroxy-2-succinylcyclohexa-2,4-diene-1-carboxylate <=> 2-Succinylbenzoate. 2-Succinylbenzoate + H2O <=> (1R,6R)-6-Hydroxy-2-succinylcyclohexa-2,4-diene-1-carboxylate (R04031, EC 4.2.1.113). Catalysed by o-succinylbenzoate synthase: menC_1 (MANY_13710), menC_2 (MANY_48080).
5. 2-Succinylbenzoate <=> 2-Succinylbenzoyl-CoA. ATP + 2-Succinylbenzoate + CoA <=> AMP + Diphosphate + 2-Succinylbenzoyl-CoA (R04030, EC 6.2.1.26). Catalysed by o-succinylbenzoate---CoA ligase: menE (MANY_47920).
6. 2-Succinylbenzoyl-CoA <=> 1,4-Dihydroxy-2-naphthoyl-CoA. 2-Succinylbenzoyl-CoA <=> 1,4-Dihydroxy-2-naphthoyl-CoA + H2O (R07263, EC 4.1.3.36). Catalysed by naphthoate synthase: menB_1 (MANY_01630), menB_3 (MANY_47990).
7. 1,4-Dihydroxy-2-naphthoyl-CoA <=> 1,4-Dihydroxy-2-naphthoate. 1,4-Dihydroxy-2-naphthoyl-CoA + H2O <=> 1,4-Dihydroxy-2-naphthoate + CoA (R07262, EC 3.1.2.28). Catalysed by 1,4-dihydroxy-2-naphthoyl-CoA hydrolase: MANY_15180.
8. 1,4-Dihydroxy-2-naphthoate + all-trans-Polyprenyl diphosphate <=> Demethylmenaquinol. all-trans-Polyprenyl diphosphate + 1,4-Dihydroxy-2-naphthoate <=> Demethylmenaquinol + Diphosphate + CO2 (R10757, EC 2.5.1.74). Catalysed by 1,4-dihydroxy-2-naphthoate polyprenyltransferase: menA (MANY_47690).
9. Demethylmenaquinol <=> Menaquinol. Demethylmenaquinol + S-Adenosyl-L-methionine <=> Menaquinol + S-Adenosyl-L-homocysteine (R09736, EC 2.1.1.163). Catalysed by demethylmenaquinone methyltransferase / 2-methoxy-6-polyprenyl-1,4-benzoquinol methylase: menG (MANY_48170).

## Methionine biosynthesis, aspartate => homoserine => methionine (module M00017, partly present)
1. L-Aspartate <=> 4-Phospho-L-aspartate. Reaction R00480 (ask), as in step 1 of module M00016.
2. 4-Phospho-L-aspartate <=> L-Aspartate 4-semialdehyde. Reaction R02291 (asd), as in step 2 of module M00016.
3. L-Aspartate 4-semialdehyde <=> L-Homoserine. Reaction R01773 (MANY_22980), as in step 3 of module M00018. Alternatively: Reaction R01775 (MANY_22980), as in step 3 of module M00018.
4. L-Homoserine <=> O-Succinyl-L-homoserine. Succinyl-CoA + L-Homoserine <=> CoA + O-Succinyl-L-homoserine (R01777, EC 2.3.1.46). Catalysed by homoserine O-acetyltransferase/O-succinyltransferase: metX (MANY_51410).
5. O-Succinyl-L-homoserine <=> L-Cystathionine. O-Succinyl-L-homoserine + L-Cysteine <=> L-Cystathionine + Succinate (R03260, EC 2.5.1.48). Catalysed by cystathionine gamma-synthase: MANY_27270.
6. From the product of step 3: L-Homoserine <=> O-Phospho-L-homoserine. Reaction R01771 (thrB), as in step 4 of module M00018.
7. O-Phospho-L-homoserine <=> L-Cystathionine. Reaction R13363. No gene is listed for this step.
8. L-Cystathionine <=> L-Homocysteine. Reaction R01286. No gene is listed for this step.
9. L-Homocysteine <=> L-Methionine. 5-Methyltetrahydrofolate + L-Homocysteine <=> Tetrahydrofolate + L-Methionine (R00946, EC 2.1.1.13). Catalysed by 5-methyltetrahydrofolate--homocysteine methyltransferase: metH (MANY_17420).

## De novo pyrimidine biosynthesis, glutamine (+ PRPP) => UMP (module M00051, partly present)
1. L-Glutamine <=> Carbamoyl phosphate. Reaction R00575 (carB, carA), as in step 2 of module M00978.
2. Carbamoyl phosphate <=> N-Carbamoyl-L-aspartate. Carbamoyl phosphate + L-Aspartate <=> Orthophosphate + N-Carbamoyl-L-aspartate (R01397, EC 2.1.3.2). Catalysed by aspartate carbamoyltransferase catalytic subunit: pyrB (MANY_09980).
3. N-Carbamoyl-L-aspartate <=> (S)-Dihydroorotate. (S)-Dihydroorotate + H2O <=> N-Carbamoyl-L-aspartate (R01993, EC 3.5.2.3). Catalysed by dihydroorotase: pyrC (MANY_09990).
